# Cardiolipin Biosynthesis CL(15:0/i-15:0/i-15:0/20:0) (SMP0223016)

Organism: Homo sapiens
Category: Metabolite Pathway / Metabolic

## Summary
Cardiolipin (CL) is an important component of the inner mitochondrial membrane where it constitutes about 20% of the total lipid composition. It is essential for the optimal function of numerous enzymes that are involved in mitochondrial energy metabolism (Wikipedia). Cardiolipin biosynthesis occurs mainly in the mitochondria, but there also exists an alternative synthesis route for CDP-diacylglycerol that takes place in the endoplasmic reticulum. This second route may supplement this pathway. All membrane-localized enzymes are coloured dark green in the image. First, dihydroxyacetone phosphate (or glycerone phosphate) from glycolysis is used by the cytosolic enzyme glycerol-3-phosphate dehydrogenase [NAD(+)] to synthesize sn-glycerol 3-phosphate. Second, the mitochondrial outer membrane enzyme glycerol-3-phosphate acyltransferase esterifies an acyl-group to the sn-1 position of sn-glycerol 3-phosphate to form 1-acyl-sn-glycerol 3-phosphate (lysophosphatidic acid or LPA). Third, the enzyme 1-acyl-sn-glycerol-3-phosphate acyltransferase converts LPA into phosphatidic acid (PA or 1,2-diacyl-sn-glycerol 3-phosphate) by esterifying an acyl-group to the sn-2 position of the glycerol backbone. PA is then transferred to the inner mitochondrial membrane to continue cardiolipin synthesis. Fourth, magnesium-dependent phosphatidate cytidylyltransferase catalyzes the conversion of PA into CDP-diacylglycerol. Fifth, CDP-diacylglycerol--glycerol-3-phosphate 3-phosphatidyltransferase synthesizes phosphatidylglycerophosphate (PGP). Sixth, phosphatidylglycerophosphatase and protein-tyrosine phosphatase dephosphorylates PGP to form phosphatidylglycerol (PG). Last, cardiolipin synthase catalyzes the synthesis of cardiolipin by transferring a phosphatidyl group from a second CDP-diacylglycerol to PG. It requires a divalent metal cation cofactor.

## Reactions among these elements
1. Dihydroxyacetone phosphate + NADH => Glycerol 3-phosphate + NAD; catalyst: Glycerol-3-phosphate dehydrogenase [NAD(+)], cytoplasmic (GPD1)
2. CDP-DG(15:0/15:0) + Glycerol 3-phosphate => PGP(15:0/15:0) + Cytidine monophosphate; catalyst: CDP-diacylglycerol--glycerol-3-phosphate 3-phosphatidyltransferase, mitochondrial

## Proteins
Glycerol-3-phosphate dehydrogenase [NAD(+)], cytoplasmic (GPD1, P21695); 1-Acyl-sn-glycerol-3-phosphate acyltransferase epsilon (AGPAT5, Q9NUQ2); Phosphatidate cytidylyltransferase 2 (CDS2, O95674); CDP-diacylglycerol--glycerol-3-phosphate 3-phosphatidyltransferase, mitochondrial (PGS1, Q32NB8); Phosphatidylglycerophosphatase and protein-tyrosine phosphatase 1 (PTPMT1, Q8WUK0); Cardiolipin synthase (CRLS1, Q9UJA2); Glycerol-3-phosphate acyltransferase

## Genes in the diagram
GPAM

## Metabolites
CDP-DG(15:0/15:0); Coenzyme A; Cytidine monophosphate; Cytidine triphosphate; Dihydroxyacetone phosphate; Glycerol 3-phosphate; Hydrogen Ion; LysoPA(15:0/0:0); NAD; NADH; Oleoyl-CoA; PA(15:0/15:0); PG(16:0/16:0); PGP(15:0/15:0); Phosphate; Pyrophosphate; Tetradecanoyl-CoA ; Water

## References
PMID 16678169, PMID 21173190, PMID 22409430, PMID 16460752, PMID 24549054, PMID 7772607, PMID 14702039, PMID 17974005